AGORA2 Pseudomonas aeruginosa PA21 ST175: Pyrimidine synthesis
Organism: Pseudomonas aeruginosa PA21 ST175
9 reactions and 23 genes.
Reactions are grouped by the subsystem they have in other AGORA2 strains.

1. Carbamoyl-Phosphate Synthase (Glutamine-Hydrolysing) (CBPS), EC 6.3.5.5
   2 ATP + L-glutamine + H2O + Bicarbonate → 2 ADP + Carbamoyl phosphate + L-glutamate + 2 H+ + phosphate  (cytoplasm)
   Genes: 1285581.3.4768_4.peg or 1285581.3.4770_1.peg

2. aspartate carbamoyltransferase (ASPCT), EC 2.1.3.2
   L-aspartate + Carbamoyl phosphate → N-Carbamoyl-L-aspartate + H+ + phosphate  (cytoplasm)
   Genes: 1285581.3.2680_5.peg

3. Dihydroorotase (DHORTS), EC 3.5.2.3
   (S)-dihydroorotate + H2O ⇌ N-Carbamoyl-L-aspartate + H+  (cytoplasm)
   Genes: 1285581.3.2679_6.peg or 1285581.3.3813_6.peg or 1285581.3.992_6.peg

4. CTP Synthase (Glutamine) (CTPS2), EC 6.3.4.2
   ATP + L-glutamine + H2O + UTP → ADP + CTP + L-glutamate + 2 H+ + phosphate  (cytoplasm)
   Genes: 1285581.3.876_19.peg

5. dihydoorotic acid dehydrogenase (quinone8) (DHORD2), EC 1.3.5.2
   (S)-dihydroorotate + Ubiquinone-8 → Orotate + Ubiquinol-8  (cytoplasm)
   Genes: 1285581.3.4904_12.peg

6. Orotidine-5-phosphate pyrophosphate phosphoribosyltransferase (OROTPT), EC 2.4.2.10
   Orotate + 5-Phospho-alpha-D-ribose 1-diphosphate → Orotidine 5-phosphate + Diphosphate  (cytoplasm)
   Genes: 1285581.3.5429_13.peg

7. Orotidine-5-Phosphate Decarboxylase (OMPDC), EC 4.1.1.23
   H+ + Orotidine 5-phosphate → CO2 + UMP  (cytoplasm)
   Genes: 1285581.3.4218_14.peg

8. dihydroorotic acid (menaquinone-8) (DHORD5), EC 1.3.5.2
   (S)-dihydroorotate + Menaquinone 8 → Menaquinol 8 + Orotate  (cytoplasm)
   Genes: 1285581.3.4904_12.peg

9. yUMP synthetase (YUMPS), EC 4.2.1.70
   alpha-D-Ribose 5-phosphate + uracil ⇌ H2O + Pseudouridine 5-phosphate  (cytoplasm)
   Genes: (H123_RS23545 and (H123_RS02290 or H123_RS27370)) or (H123_RS06285 and (WP_003094686.1 or H123_RS11330) and (H123_RS27055 or WP_003113439.1) and (WP_003106061.1 or H123_RS22375) and (WP_003104143.1 or H123_RS23735) and H123_RS20050)